FATTY ACID METABOLISM in an organism or community that the file does not name (part 2 of 7)
Subsystem of reduced_model_S24 (LewisLabUCSD/iCHO3K), a genome-scale metabolic model of an organism or community that the file does not name. It holds 1300 reactions and 129 genes.

- NAD+ + (S)-3-hyroxy-(9Z)-octadecenoyl-CoA → H+ + NADH + 3-oxo-(9Z)-octadecenoyl-CoA in the mitochondrion. 3-hydroxyacyl-CoA dehydrogenase (n-c18:1(n-7)), encoded by Hadha or Ehhadh or Hadh or Hsd17b10 or Hadhb.
- CoA + 3-oxo-(9Z)-octadecenoyl-CoA → acetyl-coa + 7z-hexadecenoyl coenzyme a in the mitochondrion. acetyl-CoA C-acyltransferase (n-9,C18:1), encoded by Acaa2 or Hadhb.
- h2o + CoA + NAD+ + FAD + 7z-hexadecenoyl coenzyme a → acetyl-coa + H+ + NADH + FADH2 + (5Z)-tetradecenoyl-CoA(4-) in the mitochondrion. Beta oxidation fatty acid, encoded by (Acadvl or Acadl) and Hadha and Hadhb.
- FAD + (5Z)-tetradecenoyl-CoA(4-) → FADH2 + trans,cis-myristo-2,5-dienoyl coenzyme a in the mitochondrion. acyl-CoA dehydrogenase (n-5,C14:1), encoded by Acadm or Acadl or Acadvl or Acad9.
- h2o + trans,cis-myristo-2,5-dienoyl coenzyme a ⇌ (3S,5Z)-3-hydroxytetradec-5-enoyl-CoA(4-) in the mitochondrion. 3-hydroxyacyl-CoA dehydratase (n-5,C14:1), encoded by Hadha.
- NAD+ + (3S,5Z)-3-hydroxytetradec-5-enoyl-CoA(4-) → H+ + NADH + 3-oxomyrist-5-enoyl coenzyme a in the mitochondrion. 3-hydroxyacyl-CoA dehydrogenase (n-5,C14:1), encoded by Hadha.
- CoA + 3-oxomyrist-5-enoyl coenzyme a → acetyl-coa + 3Z-dodecenoyl-CoA in the mitochondrion. acetyl-CoA C-acyltransferase (n-5,C14:1), encoded by Acaa2 or Hadhb.
- FAD + 7z-hexadecenoyl coenzyme a → FADH2 + trans,cis-hexadeca-2,7-dienoyl coenzyme a in the mitochondrion. acyl-CoA dehydrogenase (n-7,C16:1), encoded by Acadl or Acadvl or Acad9.
- h2o + trans,cis-hexadeca-2,7-dienoyl coenzyme a ⇌ (s)-3-hydroxy-7-hexadecenoyl coenzyme a in the mitochondrion. 3-hydroxyacyl-CoA dehydratase (n-7,C16:1), encoded by Hadha.
- NAD+ + (s)-3-hydroxy-7-hexadecenoyl coenzyme a → H+ + NADH + (7Z)-3-oxohexadecenoyl-CoA(4-) in the mitochondrion. 3-hydroxyacyl-CoA dehydrogenase (n-7,C16:1), encoded by Hadha.
- CoA + (7Z)-3-oxohexadecenoyl-CoA(4-) → acetyl-coa + (5Z)-tetradecenoyl-CoA(4-) in the mitochondrion. acetyl-CoA C-acyltransferase (n-7,C16:1), encoded by Acaa2 or Hadhb.
- CoA + 3-oxo-(9Z)-octadecenoyl-CoA → acetyl-coa + hexadec-2-enoyl-CoA in the mitochondrion. acetyl-CoA C-acyltransferase (n-c18:1(n-7)), encoded by Acaa2 or Hadhb or Scp2.
- h2o + cis-vaccenoyl CoA → CoA + H+ + trans-vaccenate in the mitochondrion. acyl-coenzyme A thioesterase (n-C18:1CoA), encoded by Acot7 or Acot11 or Acot13 or Them4 or Them5.
- h2o + CoA + NAD+ + FAD + cis-vaccenoyl CoA → acetyl-coa + H+ + NADH + FADH2 + 9e-hexadecenoyl coenzyme a in the mitochondrion. Beta oxidation fatty acid, encoded by (Acadl or Acadvl) and Hadha and Hadhb.
- h2o + CoA + NAD+ + FAD + 9e-hexadecenoyl coenzyme a → acetyl-coa + H+ + NADH + FADH2 + cis-7-tetradecenoyl-CoA in the mitochondrion. Beta oxidation fatty acid, encoded by (Acadvl or Acadl) and Hadha and Hadhb.
- h2o + CoA + NAD+ + FAD + cis-vaccenoyl CoA → acetyl-coa + H+ + NADH + FADH2 + hexadec-2-enoyl-CoA in the mitochondrion. Fatty Acid Beta Oxidation (C18:1->C16:1), Mitochondrial, encoded by (Acadl or Acadvl) and Hadha and Hadhb.
- cis,cis,cis-3,6,9-dodecatrienoyl-coa → (2e,6z,9z)-dodecatrienoyl-coa in the peroxisome. Isomerization (C12:3), Peroxisomal, encoded by Ehhadh or Eci2.
- h2o + (2e,6z,9z)-dodecatrienoyl-coa ⇌ (S)-3-hydroxy-(6Z,9Z)-dodecadienoyl-CoA in the peroxisome. 3-hydroxyacyl-CoA dehydratase (n-3,C12:3), encoded by Hsd17b4 or Ehhadh.
- NAD+ + (S)-3-hydroxy-(6Z,9Z)-dodecadienoyl-CoA → H+ + NADH + (S)-3-hydroxy-(6Z,9Z)-dodecadienoyl-CoA in the peroxisome. 3-hydroxyacyl-CoA dehydrogenase (n-3,C12:3), encoded by Hsd17b4 or Ehhadh.
- CoA + (S)-3-hydroxy-(6Z,9Z)-dodecadienoyl-CoA → acetyl-coa + (4z,7z)-decadienoyl-coa in the peroxisome. acetyl-CoA C-acyltransferase (n-3,C12:3), encoded by LOC100754813 or LOC100753943.
- h2o + CoA + NAD+ + (2e,6z,9z)-dodecatrienoyl-coa → H+ + acetyl-coa + NADH + (4z,7z)-decadienoyl-coa in the peroxisome. Fatty Acid Beta Oxidation (C12:3->C10:2), Peroxisomal, encoded by (Hsd17b4 or Ehhadh) and (Scp2 or LOC100753943 or LOC100754813).
- CoA + 3-oxo-(6Z,9Z,12Z,15Z)-ocatadecatetraenoyl-CoA → acetyl-coa + 4z,7z,10z-hexadecatrienoyl coenzyme a in the peroxisome. acetyl-CoA C-acyltransferase (n-6,C18:3), encoded by LOC100754813 or LOC100753943 or Scp2.
- o2 + 4z,7z,10z-hexadecatrienoyl coenzyme a → hydrogen peroxide + (2Z,4Z,7Z,10Z)-hexadecatetraenoyl-CoA in the peroxisome. acyl-CoA oxidase (n-6,C16:3), encoded by Acox1.
- H+ + NADPH + (2Z,4Z,7Z,10Z)-hexadecatetraenoyl-CoA ⇌ NADP+ + 3z,7z,10z-hexadecatrienoyl coenzyme a in the peroxisome. 2,4 Dienoyl-CoA reductase (n-6,C16:3), encoded by Decr2 or Pecr.
- trans,cis,cis-2,7,10-hexadecatrienoyl-coa ⇌ 3z,7z,10z-hexadecatrienoyl coenzyme a in the peroxisome. Dodecenoyl-CoA isomerase (n-6,C16:3), encoded by Eci2 or Ehhadh.
- H+ + NADPH + (2Z,4Z,7Z,10Z)-hexadecatetraenoyl-CoA → NADP+ + 3,7,10-hexadecatrienoyl coenzyme a in the peroxisome. Fatty Acid Beta Oxidation (C16:4->C16:3), Peroxisomal, encoded by Decr2.
- 3,7,10-hexadecatrienoyl coenzyme a → 2,7,10-hexadecatrienoyl coenzyme a in the peroxisome. Isomerization (C16:3), Peroxisomal, encoded by Ehhadh or Eci2.
- h2o + CoA + NAD+ + 2,7,10-hexadecatrienoyl coenzyme a → H+ + acetyl-coa + NADH + cis,cis-myristo-5,8-dienoyl coenzyme a in the peroxisome. Fatty Acid Beta Oxidation (C16:3->C14:2), Peroxisomal, encoded by Ehhadh and Hsd17b4 and LOC100754813.
- o2 + cis,cis-myristo-5,8-dienoyl coenzyme a → hydrogen peroxide + trans-2-cis,cis-5,8-tetradecatrienoyl coenzyme a in the peroxisome. acyl-CoA oxidase (n-6,C14:2), encoded by Acox1.
- h2o + trans-2-cis,cis-5,8-tetradecatrienoyl coenzyme a ⇌ 3(s)-hydroxy-5z,8z-tetradecadienoyl coenzyme a in the peroxisome. 3-hydroxyacyl-CoA dehydratase (n-6,C14:2), encoded by Hsd17b4 or Ehhadh.
- NAD+ + 3(s)-hydroxy-5z,8z-tetradecadienoyl coenzyme a → H+ + NADH + 3-oxo-cis,cis-5,8-tetradecadienoyl-coa in the peroxisome. 3-hydroxyacyl-CoA dehydrogenase (n-6,C14:2), encoded by Hsd17b4 or Ehhadh.
- CoA + 3-oxo-cis,cis-5,8-tetradecadienoyl-coa → acetyl-coa + cis,cis-3,6-dodecadienoyl coenzyme a in the peroxisome. acetyl-CoA C-acyltransferase (n-6,C14:2), encoded by LOC100754813 or LOC100753943.
- (2-trans,6-cis)-dodeca-2,6-dienoyl-CoA ⇌ cis,cis-3,6-dodecadienoyl coenzyme a in the peroxisome. Dodecenoyl-CoA isomerase (n-6,C14:2), encoded by Eci2 or Ehhadh.
- cis,cis-3,6-dodecadienoyl coenzyme a → 2,6-dodecadienoyl coenzyme a in the peroxisome. Isomerization (C12:2), Peroxisomal, encoded by Ehhadh or Eci2.
- h2o + CoA + NAD+ + 2,6-dodecadienoyl coenzyme a → H+ + acetyl-coa + NADH + 4-cis-decenoyl-coa (c10:1 fatty acyl-coa, derived from c18:2) in the peroxisome. Fatty Acid Beta Oxidation (C12:2->C10:1), Peroxisomal, encoded by Ehhadh and Hsd17b4 and LOC100754813.
- 4-cis-decenoyl-coa (c10:1 fatty acyl-coa, derived from c18:2) → 2 H+ + 2-trans-4-cis-decadienoyl-coa in the peroxisome. Acyl Coenzyme A Oxidase, encoded by Acox3 or Acox1.
- H+ + NADPH + 2-trans-4-cis-decadienoyl-coa ⇌ NADP+ + trans-3-decenoyl-CoA in the peroxisome. 2,4 Dienoyl-CoA reductase (n-6,C10:1), encoded by Decr2 or Pecr.
- trans-dec-2-enoyl-coa ⇌ trans-3-decenoyl-CoA in the peroxisome. Dodecenoyl-CoA isomerase (n-6,C10:1), encoded by Eci2 or Ehhadh.
- o2 + 2 H+ + cis,cis-3,6-dodecadienoyl coenzyme a → hydrogen peroxide + (2-trans,6-cis)-dodeca-2,6-dienoyl-CoA in the peroxisome. Dodecenoyl Coenzyme A Isomerase, encoded by Ehhadh or Eci1 or Eci2.
- h2o + (2-trans,6-cis)-dodeca-2,6-dienoyl-CoA ⇌ (3s)-3-hydroxydodec-cis-6-enoyl-coa in the peroxisome. 3-hydroxyacyl-CoA dehydratase (n-6,C12:2), encoded by Hsd17b4 or Ehhadh.
- NAD+ + (3s)-3-hydroxydodec-cis-6-enoyl-coa → H+ + NADH + 3-oxolaur-6-cis-enoyl-coa in the peroxisome. 3-hydroxyacyl-CoA dehydrogenase (n-6,C12:1), encoded by Hsd17b4 or Ehhadh.
- CoA + 3-oxolaur-6-cis-enoyl-coa → acetyl-coa + 4-cis-decenoyl-coa (c10:1 fatty acyl-coa, derived from c18:2) in the peroxisome. acetyl-CoA C-acyltransferase (n-6,C12:1), encoded by LOC100754813 or LOC100753943.
- h2o + 2e,7z,10z,13z,16z-docosapentaenoyl-coa ⇌ 3(s)-hydroxy-cis-15-tetracosaenoyl-coa in the peroxisome. 3-hydroxyacyl-CoA dehydratase (n-6,C22:4), encoded by Hsd17b4 or Ehhadh.
- NAD+ + 3(s)-hydroxy-cis-15-tetracosaenoyl-coa → H+ + NADH + 3-oxo-cis-15-tetracosaenoyl-coa in the peroxisome. 3-hydroxyacyl-CoA dehydrogenase (n-6,C22:4), encoded by Hsd17b4 or Ehhadh.
- CoA + 3-oxo-cis-15-tetracosaenoyl-coa → acetyl-coa + c20:4-coa in the peroxisome. acetyl-CoA C-acyltransferase (n-6,C22:4), encoded by LOC100754813 or LOC100753943.
- o2 + c20:4-coa → hydrogen peroxide + 2-trans-cis,cis,cis,cis-4,8,11,14-eicosapentaenoyl-coa in the peroxisome. acyl-CoA oxidase (n-6,C20:4), encoded by Acox1.
- h2o + 2-trans-cis,cis,cis,cis-4,8,11,14-eicosapentaenoyl-coa ⇌ (S)-3-hyroxy-(5Z,8Z,11Z,14Z)-eicosatetraenoyl-CoA in the peroxisome. 3-hydroxyacyl-CoA dehydratase (n-6,C20:4), encoded by Hsd17b4 or Ehhadh.
- NAD+ + (S)-3-hyroxy-(5Z,8Z,11Z,14Z)-eicosatetraenoyl-CoA → H+ + NADH + 3-oxo-(5Z,8Z,11Z,14Z)-eicosatetraenoyl-CoA in the peroxisome. 3-hydroxyacyl-CoA dehydrogenase (n-6,C20:4), encoded by Hsd17b4 or Ehhadh.
- CoA + 3-oxo-(5Z,8Z,11Z,14Z)-eicosatetraenoyl-CoA → acetyl-coa + (3Z,6Z,9Z,12Z)-octadecatetraenoyl-CoA in the peroxisome. acetyl-CoA C-acyltransferase (n-6,C20:4), encoded by LOC100754813 or LOC100753943.
- (2Z,6Z,9Z,12Z)-octadecatetraenoyl-CoA ⇌ (3Z,6Z,9Z,12Z)-octadecatetraenoyl-CoA in the peroxisome. Dodecenoyl-CoA isomerase (n-3,C18:4), encoded by Eci2 or Ehhadh.
- (3Z,6Z,9Z,12Z)-octadecatetraenoyl-CoA → (2Z,6Z,9Z,12Z)-octadecatetraenoyl-CoA in the peroxisome. Isomerization (C18:4), Peroxisomal, encoded by Ehhadh or Eci2.
- h2o + c20:4-coa → H+ + CoA + arachidonic acid in the peroxisome. peroxisomal acyl-CoA thioesterase (C20:4), encoded by Them5 or LOC100773433.
- CoA + atp c10h12n5o13p3 + arachidonic acid → diphosphate + amp c10h12n5o7p + c20:4-coa in the peroxisome. fatty-acid--CoA ligase (n-C20:4), encoded by Acsl1 or Acsl5 or Acsl6.
- o2 + c20:4-coa → hydrogen peroxide + 2-trans-cis,cis,cis,cis-4,8,11,14-eicosapentaenoyl coenzyme a in the peroxisome. Acyl Coenzyme A Oxidase, encoded by Acox3 or Acox1.
- H+ + NADPH + 2-trans-cis,cis,cis,cis-4,8,11,14-eicosapentaenoyl coenzyme a ⇌ NADP+ + trans-3-cis-8,11,14-eicosatetraenoyl coenzyme a in the peroxisome. 2,4-Dienoyl Coenzyme A Reductase (NADPH), encoded by Decr2.
- (2E,8Z,11Z,14Z)-icosatetraenoyl-CoA(4-) ⇌ trans-3-cis-8,11,14-eicosatetraenoyl coenzyme a in the peroxisome. Dodecenoyl Coenzyme A Isomerase, encoded by Eci2 or Ehhadh.
- c20:4-coa + l-carnitine → CoA + c20:4 carnitine in the peroxisome. arachidonoyl-CoA:L-carnitine O-arachidonoyltransferase, encoded by Cpt1a and Cpt2.
- CoA + 3-oxo-cis-15-tetracosaenoyl-coa → acetyl-coa + Docosenoyl-CoA in the peroxisome. Acetyl Coenzyme A C-Acyltransferase, encoded by LOC100754813.
- o2 + Docosenoyl-CoA → hydrogen peroxide + trans,cis-2,13-docosadienoyl-coa in the peroxisome. acyl-CoA oxidase (n-9,C22:1), encoded by Acox1.
- h2o + trans,cis-2,13-docosadienoyl-coa ⇌ 3(s)-hydroxy-13cis-docosenoyl-coa in the peroxisome. 3-hydroxyacyl-CoA dehydratase (n-9,C22:1), encoded by Hsd17b4 or Ehhadh.
- NAD+ + 3(s)-hydroxy-13cis-docosenoyl-coa → H+ + NADH + 3-oxo-13cis-docosenoyl-coa in the peroxisome. 3-hydroxyacyl-CoA dehydrogenase (n-9,C22:1), encoded by Hsd17b4 or Ehhadh.
- CoA + 3-oxo-13cis-docosenoyl-coa → acetyl-coa + cis-13-eicosenoyl-coa in the peroxisome. acetyl-CoA C-acyltransferase (n-9,C22:1), encoded by LOC100754813 or LOC100753943.
- o2 + cis-13-eicosenoyl-coa → hydrogen peroxide + trans,cis-2,11-eicosadienoyl-coa in the peroxisome. acyl-CoA oxidase (n-9,C20:1), encoded by Acox1.
- h2o + trans,cis-2,11-eicosadienoyl-coa ⇌ 3(s)-hydroxy-11-cis-eicosenoyl-coa in the peroxisome. 3-hydroxyacyl-CoA dehydratase (n-9,C20:1), encoded by Hsd17b4 or Ehhadh.
- NAD+ + 3(s)-hydroxy-11-cis-eicosenoyl-coa → H+ + NADH + (11Z)-3-oxoicosa-11-enoyl-CoA in the peroxisome. 3-hydroxyacyl-CoA dehydrogenase (n-9,C20:1), encoded by Hsd17b4 or Ehhadh.
- CoA + (11Z)-3-oxoicosa-11-enoyl-CoA → acetyl-coa + 9-octadecenoyl coenzyme a in the peroxisome. acetyl-CoA C-acyltransferase (n-9,C20:1), encoded by LOC100754813 or LOC100753943.
- h2o + 9-octadecenoyl coenzyme a → H+ + CoA + octadecenoate (n-c18:1); cis-9-octadecenoate in the peroxisome. peroxisomal acyl-CoA thioesterase (C18:1), encoded by Them5 or LOC100773433.
- CoA + atp c10h12n5o13p3 + octadecenoate (n-c18:1); cis-9-octadecenoate → diphosphate + amp c10h12n5o7p + 9-octadecenoyl coenzyme a in the peroxisome. fatty-acid--CoA ligase (n-C18:1), encoded by Acsl1 or Acsl3 or Acsl4 or Acsl5 or Acsl6 or Acsbg1 or Acsbg2 or LOC100773414.
- CoA + (11Z)-3-oxoicosa-11-enoyl-CoA → acetyl-coa + octadecenoyl-coa (n-c18:1coa) in the peroxisome. Acetyl Coenzyme A C-Acyltransferase, encoded by LOC100754813.
- o2 + octadecenoyl-coa (n-c18:1coa) → hydrogen peroxide + (2E,9Z)-octadecadienoyl-CoA(4-) in the peroxisome. Acyl Coenzyme A Oxidase, encoded by Acox3 or Acox1.
- h2o + (2E,9Z)-octadecadienoyl-CoA(4-) ⇌ (S)-3-hyroxy-(9Z)-octadecenoyl-CoA in the peroxisome. 3-hydroxyacyl-CoA dehydratase (n-9,C18:1), encoded by Hsd17b4 or Ehhadh.
- NAD+ + (S)-3-hyroxy-(9Z)-octadecenoyl-CoA → H+ + NADH + 3-oxo-(9Z)-octadecenoyl-CoA in the peroxisome. 3-hydroxyacyl-CoA dehydrogenase (n-9,C18:1), encoded by Hsd17b4 or Ehhadh.
- CoA + 3-oxo-(9Z)-octadecenoyl-CoA → acetyl-coa + 7z-hexadecenoyl coenzyme a in the peroxisome. acetyl-CoA C-acyltransferase (n-9,C18:1), encoded by LOC100754813.
- o2 + 7z-hexadecenoyl coenzyme a → hydrogen peroxide + trans,cis-hexadeca-2,7-dienoyl coenzyme a in the peroxisome. acyl-CoA oxidase (n-7,C16:1), encoded by Acox1.
- h2o + trans,cis-hexadeca-2,7-dienoyl coenzyme a ⇌ (s)-3-hydroxy-7-hexadecenoyl coenzyme a in the peroxisome. 3-hydroxyacyl-CoA dehydratase (n-7,C16:1), encoded by Hsd17b4 or Ehhadh.
- NAD+ + (s)-3-hydroxy-7-hexadecenoyl coenzyme a → H+ + NADH + (7Z)-3-oxohexadecenoyl-CoA(4-) in the peroxisome. 3-hydroxyacyl-CoA dehydrogenase (n-7,C16:1), encoded by Hsd17b4 or Ehhadh.
- CoA + (7Z)-3-oxohexadecenoyl-CoA(4-) → acetyl-coa + (5Z)-tetradecenoyl-CoA(4-) in the peroxisome. acetyl-CoA C-acyltransferase (n-7,C16:1), encoded by LOC100754813.
- o2 + (5Z)-tetradecenoyl-CoA(4-) → hydrogen peroxide + trans,cis-myristo-2,5-dienoyl coenzyme a in the peroxisome. acyl-CoA oxidase (n-5,C14:1), encoded by Acox1.
- h2o + trans,cis-myristo-2,5-dienoyl coenzyme a ⇌ (3S,5Z)-3-hydroxytetradec-5-enoyl-CoA(4-) in the peroxisome. 3-hydroxyacyl-CoA dehydratase (n-5,C14:1), encoded by Hsd17b4 or Ehhadh.
- NAD+ + (3S,5Z)-3-hydroxytetradec-5-enoyl-CoA(4-) → H+ + NADH + 3-oxomyrist-5-enoyl coenzyme a in the peroxisome. 3-hydroxyacyl-CoA dehydrogenase (n-5,C14:1), encoded by Hsd17b4 or Ehhadh.
- CoA + 3-oxomyrist-5-enoyl coenzyme a → acetyl-coa + 3Z-dodecenoyl-CoA in the peroxisome. acetyl-CoA C-acyltransferase (n-5,C14:1), encoded by LOC100754813.
- trans-dodec-2-enoyl-coa ⇌ 3Z-dodecenoyl-CoA in the peroxisome. Dodecenoyl-CoA isomerase (n-3,C12:1), encoded by Eci2 or Ehhadh.
- 3Z-dodecenoyl-CoA → trans-dodec-2-enoyl-coa in the peroxisome. Isomerization (C12:1), Peroxisomal, encoded by Ehhadh or Eci2.
- h2o + trans-dodec-2-enoyl-coa ⇌ (s)-3-hydroxydodecanoyl-coa in the peroxisome. 3-hydroxyacyl-CoA dehydratase (n-C12:0), encoded by Ehhadh.
- NAD+ + (s)-3-hydroxydodecanoyl-coa → H+ + NADH + 3-oxododecanoyl-coa in the peroxisome. 3-hydroxyacyl-CoA dehydrogenase (n-C12:0), encoded by Hsd17b4 or Ehhadh.
- CoA + 3-oxododecanoyl-coa → acetyl-coa + decanoyl-coa (n-c10:0coa) in the peroxisome. acetyl-CoA C-acyltransferase (n-C12:0) (EC 2.3.1.9), encoded by LOC100754813 or LOC100753943.
- h2o + decanoyl-coa (n-c10:0coa) → H+ + CoA + decanoate (n-c10:0) in the peroxisome. peroxisomal acyl-CoA thioesterase (C10:0), encoded by Them5 or LOC100773433.
- CoA + atp c10h12n5o13p3 + decanoate (n-c10:0) ⇌ diphosphate + amp c10h12n5o7p + decanoyl-coa (n-c10:0coa) in the peroxisome. Fatty acid CoA ligase decanoate peroxisomal (EC 6.2.1.3), encoded by Mecr.
- o2 + decanoyl-coa (n-c10:0coa) → hydrogen peroxide + trans-dec-2-enoyl-coa in the peroxisome. acyl-CoA oxidase (n-C10:0), encoded by Acox3 or Acox1.
- h2o + trans-dec-2-enoyl-coa ⇌ (s)-3-hydroxydecanoyl-coa in the peroxisome. 3-hydroxyacyl-CoA dehydratase (n-C10:0), encoded by Ehhadh.
- NAD+ + (s)-3-hydroxydecanoyl-coa → H+ + NADH + 3-oxodecanoyl-coa in the peroxisome. (S)-Hydroxydecanoyl-CoA:NAD+ oxidoreductase Fatty acid elongation in mitochondria / Fatty acid metabolism EC:1.1.1.211 EC:1.1.1.35, encoded by Ehhadh.
- CoA + 3-oxodecanoyl-coa → acetyl-coa + octanoyl-coa (n-c8:0coa) in the peroxisome. acetyl-CoA C-acyltransferase (n-C10:0) (EC 2.3.1.16, 2.3.1.9), encoded by LOC100754813 or LOC100753943.
- o2 + octanoyl-coa (n-c8:0coa) → hydrogen peroxide + (2e)-octenoyl coenzyme a in the peroxisome. acyl-CoA oxidase (n-C8:0), encoded by Acox1.
- h2o + (2e)-octenoyl coenzyme a ⇌ (s)-3-hydroxyoctanoyl-coa in the peroxisome. 3-hydroxyacyl-CoA dehydratase (n-C8:0), encoded by Hsd17b4 or Ehhadh.
- NAD+ + (s)-3-hydroxyoctanoyl-coa → H+ + NADH + 3-oxo-octanoyl coenzyme a in the peroxisome. 3-hydroxyacyl-CoA dehydrogenase (n-C8:0), encoded by Hsd17b4 or Ehhadh.
- CoA + 3-oxo-octanoyl coenzyme a → acetyl-coa + hexanoyl-coa (n-c6:0coa) in the peroxisome. acetyl-CoA C-acyltransferase (n-C8:0), encoded by LOC100754813 or LOC100753943.
- o2 + hexanoyl-coa (n-c6:0coa) → hydrogen peroxide + trans-hex-2-enoyl-coa in the peroxisome. acyl-CoA oxidase (n-C6:0), encoded by Acox1.
- h2o + octanoyl-coa (n-c8:0coa) → H+ + CoA + octanoate (n-c8:0) in the peroxisome. peroxisomal acyl-CoA thioesterase (C8:0), encoded by LOC100761464 or Acot7 or LOC100773433 or LOC100773723.
- CoA + atp c10h12n5o13p3 + octanoate (n-c8:0) → diphosphate + amp c10h12n5o7p + octanoyl-coa (n-c8:0coa) in the peroxisome. fatty-acid--CoA ligase (n-C8:0), encoded by LOC100767739 or LOC100767354 or Acsm3 or Acsf2.
- l-carnitine + octanoyl-coa (n-c8:0coa) → CoA + octanoyl carnitine in the peroxisome. Octanoyl-CoA:L-carnitine O-octanoyltransferase EC:2.3.1.137, encoded by Crot or Crat.
- h2o + (2E,9Z)-octadecadienoyl-CoA(4-) → (s)-3-hydroxy-11-cis-octadecenoyl coenzyme a in the peroxisome. Enoyl Coenzyme A Hydratase, encoded by Ehhadh.
- NAD+ + (s)-3-hydroxy-11-cis-octadecenoyl coenzyme a → H+ + NADH + (11Z)-3-oxooctadecenoyl-CoA in the peroxisome. 3-Hydroxyacyl Coenzyme A Dehydrogenase, encoded by Hsd17b4 or Ehhadh.
- CoA + (11Z)-3-oxooctadecenoyl-CoA → acetyl-coa + hexadec-2-enoyl-CoA in the peroxisome. Acetyl Coenzyme A C-Acyltransferase, encoded by LOC100754813.
- h2o + hexadec-2-enoyl-CoA → H+ + CoA + hexadecenoate (n-c16:1) (n-7) in the peroxisome. peroxisomal acyl-CoA thioesterase (C16:1), encoded by Them5 or LOC100773433.
- CoA + atp c10h12n5o13p3 + hexadecenoate (n-c16:1) (n-7) → diphosphate + amp c10h12n5o7p + hexadec-2-enoyl-CoA in the peroxisome. fatty-acid--CoA ligase (n-C16:1), encoded by Acsl1 or Acsl3 or Acsbg1 or Acsl4 or Acsl6 or LOC100772169 or Acsbg2 or Acsl5 or LOC100773414 or Slc27a3.
- FAD + hexadec-2-enoyl-CoA ⇌ FADH2 + trans,cis-hexadeca-2,9-dienoyl coenzyme a in the peroxisome. RE2913X, encoded by Acox1 or Acox3.
- h2o + trans,cis-hexadeca-2,9-dienoyl coenzyme a ⇌ (S)-3-hydroxy-(9Z)-hexadecenoyl-CoA in the peroxisome. Enoyl Coenzyme A Hydratase, encoded by Ehhadh.
- NAD+ + (S)-3-hydroxy-(9Z)-hexadecenoyl-CoA ⇌ H+ + NADH + 3-ketopalmitoleoyl-CoA in the peroxisome. 3-Hydroxyacyl Coenzyme A Dehydrogenase, encoded by Hsd17b4 or Ehhadh.
- CoA + 3-oxo-13cis-docosenoyl-coa → acetyl-coa + 11z-eicosenoyl coenzyme a in the peroxisome. Acetyl Coenzyme A C-Acyltransferase, encoded by LOC100754813.
- o2 + 11z-eicosenoyl coenzyme a → hydrogen peroxide + trans,cis-2,11-eicosadienoyl-coa in the peroxisome. Acyl Coenzyme A Oxidase, encoded by Acox3 or Acox1.
- NAD+ → H+ + NADH in the peroxisome. 3-hydroxyacyl-CoA dehydrogenase (n-C26:0), encoded by Hsd17b4 or Ehhadh.
- atp c10h12n5o13p3 + 2 H+ + acetate → diphosphate + 5-acetylphosphoadenosine in the cytosol. Acetate--CoA ligase, encoded by Aacs or Acss2.
- CoA + 5-acetylphosphoadenosine → amp c10h12n5o7p + 2 H+ + acetyl-coa in the cytosol. acetyl CoA synthase, encoded by Aacs or Acss2.
- atp c10h12n5o13p3 + acetyl-coa + bicarbonate → H+ + phosphate + adp c10h12n5o10p2 + malonyl coa c24h33n7o19p3s in the cytosol. acetyl-CoA carboxylase (EC 6.4.1.2), encoded by Acaca and Acacb.
- 3 H+ + 2 NADPH + c20:4-coa + malonyl coa c24h33n7o19p3s → h2o + co2 + 2 NADP+ + CoA + adrenyl coenzyme a in the cytosol. fatty-acyl-CoA elongation (n-C20:4CoA), encoded by (Elovl1 or Elovl2 or Elovl4 or Elovl5) and (Hacd1 or Hacd2 or Hacd3 or Hacd4) and Hsd17b12 and Tecr.
- adrenyl coenzyme a + l-carnitine ⇌ CoA + Docosa-4,7,10,13,16-pentaenoyl carnitine in the cytosol. carnitine O-palmitoyltransferase, encoded by Cpt1c or Cpt1b or Cpt1a.
- Docosa-4,7,10,13,16-pentaenoyl carnitine [cytosol] → Docosa-4,7,10,13,16-pentaenoyl carnitine [mitochondrion]. transport into the mitochondria (carnitine), encoded by Slc25a20.
- CoA + Docosa-4,7,10,13,16-pentaenoyl carnitine → l-carnitine + adrenyl coenzyme a in the mitochondrion. carnitine transferase, encoded by Cpt2.
- FAD + adrenyl coenzyme a → FADH2 + 2e,7z,10z,13z,16z-docosapentaenoyl-coa in the mitochondrion. acyl-CoA dehydrogenase (n-6,C22:4), encoded by Acadvl.
- h2o + 2e,7z,10z,13z,16z-docosapentaenoyl-coa ⇌ 3(s)-hydroxy-cis-15-tetracosaenoyl-coa in the mitochondrion. 3-hydroxyacyl-CoA dehydratase (n-6,C22:4), encoded by Hadha.
- NAD+ + 3(s)-hydroxy-cis-15-tetracosaenoyl-coa → H+ + NADH + 3-oxo-cis-15-tetracosaenoyl-coa in the mitochondrion. 3-hydroxyacyl-CoA dehydrogenase (n-6,C22:4), encoded by Hadha.
- CoA + 3-oxo-cis-15-tetracosaenoyl-coa → acetyl-coa + c20:4-coa in the mitochondrion. acetyl-CoA C-acyltransferase (n-6,C22:4), encoded by Acaa2 or Hadhb.
- FAD + c20:4-coa → FADH2 + 2-trans-cis,cis,cis,cis-4,8,11,14-eicosapentaenoyl-coa in the mitochondrion. acyl-CoA dehydrogenase (n-6,C20:4), encoded by Acadvl.
- h2o + 2-trans-cis,cis,cis,cis-4,8,11,14-eicosapentaenoyl-coa ⇌ (S)-3-hyroxy-(5Z,8Z,11Z,14Z)-eicosatetraenoyl-CoA in the mitochondrion. 3-hydroxyacyl-CoA dehydratase (n-6,C20:4), encoded by Hadha.
- NAD+ + (S)-3-hyroxy-(5Z,8Z,11Z,14Z)-eicosatetraenoyl-CoA → H+ + NADH + 3-oxo-(5Z,8Z,11Z,14Z)-eicosatetraenoyl-CoA in the mitochondrion. 3-hydroxyacyl-CoA dehydrogenase (n-6,C20:4), encoded by Hadha.
- CoA + 3-oxo-(5Z,8Z,11Z,14Z)-eicosatetraenoyl-CoA → acetyl-coa + (3Z,6Z,9Z,12Z)-octadecatetraenoyl-CoA in the mitochondrion. acetyl-CoA C-acyltransferase (n-6,C20:4), encoded by Acaa2 or Hadhb.
- (2Z,6Z,9Z,12Z)-octadecatetraenoyl-CoA ⇌ (3Z,6Z,9Z,12Z)-octadecatetraenoyl-CoA in the mitochondrion. Dodecenoyl-CoA isomerase (n-3,C18:4), encoded by Eci2 or Eci1.
- h2o + CoA + NAD+ + (3Z,6Z,9Z,12Z)-octadecatetraenoyl-CoA → acetyl-coa + H+ + NADH + 4z,7z,10z-hexadecatrienoyl coenzyme a in the mitochondrion. Beta oxidation of long chain fatty acid, encoded by (Acadl or Acadvl) and Hadha and Hadhb.
- 9 h2o + 9 CoA + 9 NAD+ + 5 FAD + c20:4-coa → 10 acetyl-coa + 9 H+ + 9 NADH + 5 FADH2 in the mitochondrion. Beta Oxidation of Long Chain Fatty Acid, encoded by Acads or Acads or Acadm or Acadm.
- h2o + CoA + NAD+ + FAD + c20:4-coa → acetyl-coa + H+ + NADH + FADH2 + (3Z,6Z,9Z,12Z)-octadecatetraenoyl-CoA in the mitochondrion. Beta oxidation of long chain fatty acid, encoded by (Acadvl or Acadl) and Hadha and Hadhb.
- o2 + c20:4-coa → hydrogen peroxide + 2-trans-cis,cis,cis,cis-4,8,11,14-eicosapentaenoyl coenzyme a in the mitochondrion. Acyl Coenzyme A Oxidase, encoded by Acox1.
- H+ + NADPH + 2-trans-cis,cis,cis,cis-4,8,11,14-eicosapentaenoyl coenzyme a → NADP+ + trans-3-cis-8,11,14-eicosatetraenoyl coenzyme a in the mitochondrion. 2, 4-Dienoyl Coenzyme A Reductase (NADPH), encoded by Decr1 or Decr2.
- trans-3-cis-8,11,14-eicosatetraenoyl coenzyme a → (2E,8Z,11Z,14Z)-icosatetraenoyl-CoA(4-) in the mitochondrion. Dodecenoyl Coenzyme A Isomerase, encoded by Ech1 or Eci1 or Eci2.
- h2o + (2E,8Z,11Z,14Z)-icosatetraenoyl-CoA(4-) ⇌ 3(s)-hydroxy-dihomo-gama-linolenoyl coenzyme a in the mitochondrion. 3-hydroxyacyl-CoA dehydratase (n-6,C20:3), encoded by Hadha.
- NAD+ + 3(s)-hydroxy-dihomo-gama-linolenoyl coenzyme a → H+ + NADH + 3-oxo-dihomo-gama-linolenoyl-coa in the mitochondrion. 3-hydroxyacyl-CoA dehydrogenase (n-6,C20:3), encoded by Hadha.
- CoA + 3-oxo-dihomo-gama-linolenoyl-coa → acetyl-coa + gamma-linolenoyl-coa in the mitochondrion. acetyl-CoA C-acyltransferase (n-6,C20:3), encoded by Acaa2 or Hadhb.
- FAD + gamma-linolenoyl-coa → FADH2 + (2Z,6Z,9Z,12Z)-octadecatetraenoyl-CoA in the mitochondrion. acyl-CoA dehydrogenase (n-6,C18:3), encoded by Acadl or Acadvl or Acad9.
- h2o + (2Z,6Z,9Z,12Z)-octadecatetraenoyl-CoA ⇌ (S)-3-hydroxy-(6Z,9Z,12Z,15Z)-ocatadecatetraenoyl-CoA in the mitochondrion. 3-hydroxyacyl-CoA dehydratase (n-6,C18:3), encoded by Hadha.
- h2o + (2Z,6Z,9Z,12Z,15Z)-octadecapentenoyl-CoA ⇌ (S)-3-hydroxy-(6Z,9Z,12Z,15Z)-ocatadecatetraenoyl-CoA in the mitochondrion. 3-hydroxyacyl-CoA dehydratase (n-3,C18:4), encoded by Hadha.
- NAD+ + (S)-3-hydroxy-(6Z,9Z,12Z,15Z)-ocatadecatetraenoyl-CoA → H+ + NADH + 3-oxo-(6Z,9Z,12Z,15Z)-ocatadecatetraenoyl-CoA in the mitochondrion. 3-hydroxyacyl-CoA dehydrogenase (n-6,C18:3), encoded by Hadha.
- h2o + CoA + NAD+ + (2Z,6Z,9Z,12Z)-octadecatetraenoyl-CoA → acetyl-coa + H+ + NADH + 4,7,10-hexadecatrienoyl coenzyme a in the mitochondrion. Fatty Acid Beta Oxidation (C18:4->C16:3), Mitochondrial, encoded by Hadha and Hadhb.
- FAD + 4,7,10-hexadecatrienoyl coenzyme a → FADH2 + (2Z,4Z,7Z,10Z)-hexadecatetraenoyl-CoA in the mitochondrion. Fatty Acid Beta Oxidation (C16:3->C16:4), Mitochondrial, encoded by Acadvl or Acadl.
- h2o + CoA + NAD+ + FAD + gamma-linolenoyl-coa → acetyl-coa + H+ + NADH + FADH2 + 4z,7z,10z-hexadecatrienoyl coenzyme a in the mitochondrion. Beta oxidation of long chain fatty acid, encoded by (Acadl or Acadvl) and Hadha and Hadhb.
- 5 h2o + 5 CoA + 5 NAD+ + 2 o2 + gamma-linolenoyl-coa → 5 acetyl-coa + 5 H+ + 5 NADH + 2 hydrogen peroxide + octanoyl-coa (n-c8:0coa) in the mitochondrion. Beta Oxidation of Fatty Acid, encoded by Acadm or Acads.
- h2o + CoA + NAD+ + FAD + gamma-linolenoyl-coa → acetyl-coa + H+ + NADH + FADH2 + 4,7,10-hexadecatrienoyl coenzyme a in the mitochondrion. Fatty Acid Beta Oxidation (C18:3->C16:3), Mitochondrial, encoded by (Acadl or Acadvl) and Hadha and Hadhb.
- FAD + gamma-linolenoyl-coa → FADH2 + 2e,6z,9z,12z-octadecatetraenoyl coenzyme a in the mitochondrion. Medium-Chain Acyl Coenzyme A Dehydrogenase, encoded by Acadvl or Acadl or Acadm or Acad9.
- h2o + 2e,6z,9z,12z-octadecatetraenoyl coenzyme a → (S)-3-hydroxy-(6Z,9Z,12Z,15Z)-ocatadecatetraenoyl-CoA in the mitochondrion. Enoyl Coenzyme A Hydratase, encoded by Hadha or Echs1.
- 2e,7z,10z,13z,16z-docosapentaenoyl-coa ⇌ (3Z,7Z,10Z,13Z,16Z)-docosapentaenoyl-CoA in the mitochondrion. Dodecenoyl-CoA isomerase (n-3,C22:5), encoded by Eci2 or Eci1.
- H+ + NADPH + (2Z,4Z,7Z,10Z,13Z,16Z)-docosahexaenoyl-CoA ⇌ NADP+ + (3Z,7Z,10Z,13Z,16Z)-docosapentaenoyl-CoA in the mitochondrion. 2,4 Dienoyl-CoA reductase (n-3,C22:5), encoded by Decr1.
- h2o + CoA + NAD+ + FAD + adrenyl coenzyme a → acetyl-coa + H+ + NADH + FADH2 + c20:4-coa in the mitochondrion. Beta oxidation of long chain fatty acid, encoded by Acadvl and Hadha and Hadhb.
- 10 h2o + 10 CoA + 10 NAD+ + 6 FAD + adrenyl coenzyme a → 11 acetyl-coa + 10 H+ + 10 NADH + 6 FADH2 in the mitochondrion. Enoyl Coenzyme A Hydratase, encoded by Hsd17b10 or Acadvl or Acadl or Acadm or Echs1 or Hadhb or Acaa2 or Acad9.
- CoA + Docosa-4,7,10,13,16-pentaenoyl carnitine → l-carnitine + docosa-4,7,10,13,16-pentaenoyl coenzyme a in the mitochondrion. carnitine transferase, encoded by Cpt2.
- FAD + docosa-4,7,10,13,16-pentaenoyl coenzyme a → FADH2 + (2Z,4Z,7Z,10Z,13Z,16Z)-docosahexaenoyl-CoA in the mitochondrion. acyl-CoA dehydrogenase (n-3,C22:5), encoded by Acadvl.
- h2o + CoA + NAD+ + NADPH + FAD + docosa-4,7,10,13,16-pentaenoyl coenzyme a → acetyl-coa + NADH + NADP+ + FADH2 + c20:4-coa in the mitochondrion. Beta oxidation of long chain fatty acid, encoded by Acadvl and Hadha and Hadhb and Decr1 and (Eci1 or LOC100773350 or Eci2).
- 2 h2o + 2 CoA + 2 NAD+ + docosa-4,7,10,13,16-pentaenoyl coenzyme a → 2 acetyl-coa + 2 H+ + 2 NADH + gamma-linolenoyl-coa in the mitochondrion. Beta Oxidation of Fatty Acid, encoded by Acadm or Acads.
- h2o + CoA + NAD+ + o2 + docosa-4,7,10,13,16-pentaenoyl coenzyme a → acetyl-coa + H+ + NADH + hydrogen peroxide + timnodonyl coenzyme a in the mitochondrion. Beta Oxidation of Long Chain Fatty Acid, encoded by Acads or Acadm.
- FAD + timnodonyl coenzyme a → FADH2 + (2Z,5Z,8Z,11Z,14Z,17Z)-eicosahexaenoyl-CoA in the mitochondrion. acyl-CoA dehydrogenase (n-3,C20:5), encoded by Acadvl.
- h2o + (2Z,5Z,8Z,11Z,14Z,17Z)-eicosahexaenoyl-CoA ⇌ (S)-3-hyroxy-(5Z,8Z,11Z,14Z,17Z)-eicosapentaenoyl-CoA in the mitochondrion. 3-hydroxyacyl-CoA dehydratase (n-3,C20:5), encoded by Hadha.
- NAD+ + (S)-3-hyroxy-(5Z,8Z,11Z,14Z,17Z)-eicosapentaenoyl-CoA → H+ + NADH + 3-oxo-(5Z,8Z,11Z,14Z,17Z)-eicosapentaenoyl-CoA in the mitochondrion. 3-hydroxyacyl-CoA dehydrogenase (n-3,C20:5), encoded by Hadha.
- CoA + 3-oxo-(5Z,8Z,11Z,14Z,17Z)-eicosapentaenoyl-CoA → acetyl-coa + (3z,6z,9z,12z,15z)-octadecapentaenoyl-coa (c18:5 fatty acyl-coa, derived from c20:5) in the mitochondrion. acetyl-CoA C-acyltransferase (n-3,C20:5), encoded by Acaa2 or Hadhb.
- (2Z,6Z,9Z,12Z,15Z)-octadecapentenoyl-CoA ⇌ (3z,6z,9z,12z,15z)-octadecapentaenoyl-coa (c18:5 fatty acyl-coa, derived from c20:5) in the mitochondrion. Dodecenoyl-CoA isomerase (n-3,C18:5), encoded by Eci2 or Eci1.
- h2o + CoA + NAD+ + timnodonyl coenzyme a → acetyl-coa + H+ + NADH + stearidonyl coenzyme a in the mitochondrion. Beta Oxidation of Fatty Acid, encoded by Acadm or Acads.
- FAD + stearidonyl coenzyme a → FADH2 + (2Z,6Z,9Z,12Z,15Z)-octadecapentenoyl-CoA in the mitochondrion. acyl-CoA dehydrogenase (n-3,C18:4), encoded by Acadl or Acadvl or Acad9.
- h2o + CoA + NAD+ + FAD + stearidonyl coenzyme a → acetyl-coa + H+ + NADH + FADH2 + (4Z,7Z,10Z,13Z)-hexadecatetraenoyl-CoA in the mitochondrion. Fatty Acid Beta Oxidation (C18:4->C16:4), Mitochondrial, encoded by (Acadl or Acadvl) and Hadha and Hadhb.
- 5 h2o + 5 CoA + 5 NAD+ + FAD + stearidonyl coenzyme a → 5 acetyl-coa + 5 H+ + 5 NADH + FADH2 + octanoyl-coa (n-c8:0coa) in the mitochondrion. Beta Oxidation of Fatty Acid, encoded by Acadm or Acads.
- 8 h2o + 8 CoA + 8 NAD+ + 4 FAD + stearidonyl coenzyme a → 9 acetyl-coa + 8 H+ + 8 NADH + 4 FADH2 in the mitochondrion. Enoyl Coenzyme A Hydratase, encoded by Hsd17b10 or Acadvl or Acadl or Acadm or Echs1 or Hadhb or Acaa2 or Acad9.
- 9 h2o + 9 CoA + 9 NAD+ + 4 FAD + timnodonyl coenzyme a → 10 acetyl-coa + 9 H+ + 9 NADH + 4 FADH2 in the mitochondrion. Enoyl Coenzyme A Hydratase, encoded by Hsd17b10 or Acadvl or Acadl or Acadm or Echs1 or Hadhb or Acaa2 or Acad9.
- FAD + docosa-4,7,10,13,16-pentaenoyl coenzyme a → FADH2 + 2,4,7,10,13,16-docosahexenoyl coenzyme a in the mitochondrion. Fatty Acid Beta Oxidation (C22:5->C22:6), Mitochondrial, encoded by Acadvl.
- H+ + NADPH + 2,4,7,10,13,16-docosahexenoyl coenzyme a → NADP+ + 3,7,10,13,16-docosapentenoyl coenzyme a in the mitochondrion. Fatty Acid Beta Oxidation (C22:6->C22:5), Mitochondrial, encoded by Decr1.
- 3,7,10,13,16-docosapentenoyl coenzyme a → 2,7,10,13,16-docosapentenoyl coenzyme a in the mitochondrion. Isomerization (C22:5), Mitochondrial, encoded by Eci1.
- h2o + CoA + NAD+ + 2,7,10,13,16-docosapentenoyl coenzyme a → acetyl-coa + H+ + NADH + 5,8,11,14-eicosatetraenoyl coenzyme a in the mitochondrion. Fatty Acid Beta Oxidation (C22:5->C20:4), Mitochondrial, encoded by Hadha and Hadhb.
- h2o + CoA + NAD+ + FAD + 5,8,11,14-eicosatetraenoyl coenzyme a → acetyl-coa + H+ + NADH + FADH2 + (3Z,6Z,9Z,12Z)-octadecatetraenoyl-CoA in the mitochondrion. Fatty Acid Beta Oxidation (C20:4->C18:4), Mitochondrial, encoded by (Acadvl or Acadl) and Hadha and Hadhb.
- 10 h2o + 10 CoA + 10 NAD+ + 5 FAD + docosa-4,7,10,13,16-pentaenoyl coenzyme a → 11 acetyl-coa + 10 H+ + 10 NADH + 5 FADH2 in the mitochondrion. Enoyl Coenzyme A Hydratase, encoded by Hsd17b10 or Acadvl or Acadl or Acadm or Echs1 or Hadhb or Acaa2 or Acad9.
- docosa-4,7,10,13,16-pentaenoyl coenzyme a + l-carnitine ⇌ CoA + Docosa-4,7,10,13,16-pentaenoyl carnitine in the cytosol. carnitine O-palmitoyltransferase, encoded by Cpt1c or Cpt1b or Cpt1a.
- h2o + adrenyl coenzyme a → H+ + CoA + adrenic acid in the cytosol. acyl-CoA thioesterase (C22:4), encoded by Acot7 or Acot11 or Acot13 or LOC100773433.
- atp c10h12n5o13p3 + CoA + adrenic acid → amp c10h12n5o7p + diphosphate + adrenyl coenzyme a in the cytosol. fatty-acid--CoA ligase, encoded by Acsl1 or Acsl3 or Slc27a2 or Slc27a2 or Acsl4 or Acsl6 or LOC100772169 or Acsbg2 or Acsl5 or LOC100773414.
- H+ + adrenyl coenzyme a + malonyl coa c24h33n7o19p3s → co2 + CoA + 3-oxo-tetracosa-9,12,15,18-all-cis-tetraenoyl-coa in the cytosol. Very-Long-Chain 3-Oxoacyl Coenzyme A Synthase, encoded by Elovl5 or Elovl1 or Elovl4 or Elovl3 or Elovl7 or LOC100763438 or Elovl2.
- H+ + NADPH + 3-oxo-tetracosa-9,12,15,18-all-cis-tetraenoyl-coa ⇌ NADP+ + 3(s)-hydroxy-tetracosa-12,15,18,21-all-cis-tetraenoyl-coa in the cytosol. RE3154, no gene assigned.
- H+ + NADPH + 3-oxo-tetracosa-12,15,18,21-all-cis-tetraenoyl-coa ⇌ NADP+ + 3(s)-hydroxy-tetracosa-12,15,18,21-all-cis-tetraenoyl-coa in the cytosol. RE3175, no gene assigned.
- 3(s)-hydroxy-tetracosa-12,15,18,21-all-cis-tetraenoyl-coa ⇌ h2o + trans,cis,cis,cis,cis-2,12,15,18,21-tetracosapentaenoyl-coa in the cytosol. RE3176, no gene assigned.
- H+ + NADPH + trans,cis,cis,cis,cis-2,12,15,18,21-tetracosapentaenoyl-coa ⇌ NADP+ + all-cis-12,15,18,21-tetracosatetraenoyl-coa in the cytosol. RE3173, no gene assigned.
- atp c10h12n5o13p3 + CoA + 12z,15z,18z,21z-tetracosatetraenoic acid ⇌ amp c10h12n5o7p + diphosphate + all-cis-12,15,18,21-tetracosatetraenoyl-coa in the cytosol. Long-Chain-Fatty-Acid Coenzyme A Ligase, encoded by Acsl4 or Acsbg1 or Acsl3 or Acsbg2 or Slc27a2 or Acsl1 or Acsl6 or Acsl5.
- h2o + all-cis-12,15,18,21-tetracosatetraenoyl-coa → H+ + CoA + 12z,15z,18z,21z-tetracosatetraenoic acid in the cytosol. Palmitoyl Coenzyme A Hydrolase, encoded by LOC100753222 or LOC100753824 or Acot7 or Baat or LOC100756541 or Them5 or Them4 or LOC100772859 or LOC100773433 or LOC118238884.
- l-carnitine + all-cis-12,15,18,21-tetracosatetraenoyl-coa ⇌ CoA + 12z,15z,18z,21z-tetracosatetraenoylcarnitine in the cytosol. Carnitine O-Palmitoyltransferase, encoded by Cpt1a or Cpt1c or Cpt1b.
- H+ + palmitoyl-coa (n-c16:0coa) + malonyl coa c24h33n7o19p3s ⇌ co2 + CoA + 3-oxooctadecanoyl-coa(4-) in the cytosol. GapFill-R07758, encoded by LOC100763438 or Elovl1 or Elovl7.
- H+ + palmitoyl-coa (n-c16:0coa) + malonyl coa c24h33n7o19p3s → co2 + CoA + 3-oxooctadecanoyl-coa(4-) in the cytosol. Very-Long-Chain 3-Oxoacyl Coenzyme A Synthase, encoded by Elovl5 or Elovl1 or Elovl4 or Elovl3 or Elovl7 or LOC100763438 or Elovl2.
- H+ + malonyl coa c24h33n7o19p3s + docosanoyl coenzyme a → co2 + CoA + 3-oxotetracosanoyl-coa in the cytosol. Very-Long-Chain 3-Oxoacyl Coenzyme A Synthase, encoded by Elovl5 or Elovl1 or Elovl4 or Elovl3 or Elovl7 or LOC100763438 or Elovl2.
- H+ + NADPH + 3-oxotetracosanoyl-coa ⇌ NADP+ + 3-hydroxytetracosanoyl-coa in the cytosol. RE0574 (EC 1.1.1.330), no gene assigned.
- 3-hydroxytetracosanoyl-coa ⇌ h2o + (2e)-tetracosenoyl-coa in the cytosol. RE0575, no gene assigned.
- H+ + NADPH + (2e)-tetracosenoyl-coa ⇌ NADP+ + Lignoceroyl coenzyme A in the cytosol. RE0576, no gene assigned.
- H+ + Lignoceroyl coenzyme A + malonyl coa c24h33n7o19p3s → co2 + CoA + 3-oxohexacosyl coenzyme a in the cytosol. Very-Long-Chain 3-Oxoacyl Coenzyme A Synthase, encoded by Elovl5 or Elovl1 or Elovl4 or Elovl3 or Elovl7 or LOC100763438 or Elovl2.